glucosinolate biosynthesis from tryptophan in an organism or community that the file does not name
Subsystem of L_lactis_NZ9000 (DriesClose/Validation-PaRMMoSaHN), a genome-scale metabolic model of an organism or community that the file does not name. It holds 7 reactions and 3 genes.

- H2O + L-Cysteine => H+ + Pyruvate + NH3 + H2S in the cytosol. L-Cysteine hydrogen-sulfide-lyase (deaminating; pyruvate-forming) (EC 4.4.1.1, 4.2.1.15), encoded by KDHFCO_00490 or KDHFCO_09215 or KDHFCO_11355.
- H2O + L-Cystine <=> Pyruvate + NH3 + Thiocysteine in the cytosol. L-Cystine L-Cysteine-lyase (deaminating) (EC 4.4.1.1, 4.2.1.15), encoded by KDHFCO_00490 or KDHFCO_09215 or KDHFCO_11355.
- H2O + Cystathionine => Pyruvate + NH3 + Homocysteine in the cytosol. Cystathionine L-homocysteine-lyase (deaminating) (EC 4.4.1.13, 4.4.1.6, 4.4.1.8), encoded by KDHFCO_00490 or KDHFCO_09215.
- H2O + Selenocystathionine => Pyruvate + NH3 + Selenohomocysteine in the cytosol. Selenocystathionine L-homocysteine-lyase (deaminating) (EC 4.4.1.13, 4.4.1.6, 4.4.1.8), encoded by KDHFCO_00490 or KDHFCO_09215.
- H2O + H+ + S-Alkyl-L-cysteine => Pyruvate + NH3 + Alkyl thiol in the cytosol. S-Alkyl-L-cysteine alkylthiol-lyase (deaminating) (EC 4.4.1.13, 4.4.1.6, 4.4.1.8), encoded by KDHFCO_00490 or KDHFCO_09215.
- H2O + H+ + S-Aryl-L-cysteine => Pyruvate + NH3 + RSH in the cytosol. RS-CH2-CH(NH3+)COO- thiol-lyase (deaminating) (EC 4.4.1.13, 4.4.1.6, 4.4.1.8), encoded by KDHFCO_00490 or KDHFCO_09215.
- H2O + (2R)-2-azaniumyl-4-{[(2R)-2-azaniumyl-2-carboxylatoethyl]sulfanyl}butanoate => Pyruvate + NH3 + Homocysteine in the cytosol. L-cystathionine L-homocysteine-lyase (deaminating; pyruvate-forming) (EC 4.4.1.13, 4.4.1.6, 4.4.1.8), encoded by KDHFCO_00490 or KDHFCO_09215.

Genes: KDHFCO_00490, KDHFCO_09215, KDHFCO_11355